filtered-Reactions.tbl (DriesClose/Validation-PaRMMoSaHN): fatty acid elongation -- saturated
Organism: an organism or community that the file does not name
37 reactions and 8 genes.

1. Butyryl-[acyl-carrier protein]:malonyl-CoA C-acyltransferase(decarboxylating, oxoacyl- and enoyl-reducing) (rxn05322_c0), EC 1.3.1.9
   H+ + NADH + But-2-enoyl-[acyl-carrier protein] → NAD + Butyryl-ACP  (cytosol)
   Genes: EGBHEG_18880 or EGBHEG_18885
   KEGG R04429; MetaNetX MNXR108883

2. butyryl-[acyl-carrier protein]:malonyl-[acyl-carrier-protein] C-acyltransferase (decarboxylating) (rxn05346_c0), EC 2.3.1.179, 2.3.1.41
   H+ + Butyryl-ACP + Malonyl-acyl-carrierprotein- → CO2 + 3-Oxohexanoyl-[acp] + ACP  (cytosol)
   Genes: EGBHEG_11405 or EGBHEG_18875 or EGBHEG_18885 or EGBHEG_18895 or EGBHEG_25505 or EGBHEG_25510 or EGBHEG_25580
   KEGG R04952; MetaNetX MNXR109245

3. Tetradecanoyl-[acyl-carrier protein]:malonyl-CoA C-acyltransferase(decarboxylating, oxoacyl- and enoyl-reducing) (rxn05323_c0), EC 1.3.1.9
   H+ + NADH + (2E)-Tetradecenoyl-[acp] → NAD + Myristoyl-ACP  (cytosol)
   Genes: EGBHEG_18880 or EGBHEG_18885
   KEGG R04966; MetaNetX MNXR109255

4. Tetradecanoyl-[acyl-carrier protein]:malonyl-[acyl-carrier-protein] C-acyltransferase (decarboxylating) (rxn05344_c0), EC 2.3.1.179, 2.3.1.41
   H+ + Myristoyl-ACP + Malonyl-acyl-carrierprotein- → CO2 + 3-oxohexadecanoyl-acp + ACP  (cytosol)
   Genes: EGBHEG_11405 or EGBHEG_18875 or EGBHEG_18885 or EGBHEG_18895 or EGBHEG_25505 or EGBHEG_25510 or EGBHEG_25580
   KEGG R04968; MetaNetX MNXR109257

5. Dodecanoyl-[acyl-carrier protein]:malonyl-CoA C-acyltransferase(decarboxylating, oxoacyl- and enoyl-reducing) (rxn05324_c0), EC 1.3.1.9
   H+ + NADH + (2E)-Dodecenoyl-[acp] → NAD + Dodecanoyl-ACP  (cytosol)
   Genes: EGBHEG_18880 or EGBHEG_18885
   KEGG R04724; MetaNetX MNXR109080

6. dodecanoyl-[acyl-carrier-protein]:malonyl-[acyl-carrier-protein] C-acyltransferase (decarboxylating) (rxn05345_c0), EC 2.3.1.179, 2.3.1.41
   H+ + Dodecanoyl-ACP + Malonyl-acyl-carrierprotein- → CO2 + 3-oxotetradecanoyl-acp + ACP  (cytosol)
   Genes: EGBHEG_11405 or EGBHEG_18875 or EGBHEG_18885 or EGBHEG_18895 or EGBHEG_25505 or EGBHEG_25510 or EGBHEG_25580
   KEGG R04726; MetaNetX MNXR109082

7. Octanoyl-[acyl-carrier protein]:malonyl-CoA C-acyltransferase(decarboxylating, oxoacyl- and enoyl-reducing) (rxn05325_c0), EC 1.3.1.9
   H+ + NADH + (2E)-Octenoyl-[acp] → NAD + Octanoyl-ACP  (cytosol)
   Genes: EGBHEG_18880 or EGBHEG_18885
   KEGG R04958; MetaNetX MNXR109249

8. Octanoyl-[acyl-carrier protein]:malonyl-[acyl-carrier-protein] C-acyltransferase (decarboxylating) (rxn05343_c0), EC 2.3.1.179, 2.3.1.41
   H+ + Octanoyl-ACP + Malonyl-acyl-carrierprotein- → CO2 + 3-oxodecanoyl-acp + ACP  (cytosol)
   Genes: EGBHEG_11405 or EGBHEG_18875 or EGBHEG_18885 or EGBHEG_18895 or EGBHEG_25505 or EGBHEG_25510 or EGBHEG_25580
   KEGG R04960; MetaNetX MNXR109251

9. Hexanoyl-[acyl-carrier protein]:malonyl-CoA C-acyltransferase(decarboxylating, oxoacyl- and enoyl-reducing) (rxn05326_c0), EC 1.3.1.9
   H+ + NADH + (2E)-Hexenoyl-[acp] → NAD + Hexanoyl-ACP  (cytosol)
   Genes: EGBHEG_18880 or EGBHEG_18885
   KEGG R04955; MetaNetX MNXR109246

10. hexanoyl-[acyl-carrier protein]:malonyl-[acyl-carrier-protein] C-acyltransferase (decarboxylating) (rxn05350_c0), EC 2.3.1.179, 2.3.1.41
   H+ + Hexanoyl-ACP + Malonyl-acyl-carrierprotein- → CO2 + 3-oxooctanoyl-acp + ACP  (cytosol)
   Genes: EGBHEG_11405 or EGBHEG_18875 or EGBHEG_18885 or EGBHEG_18895 or EGBHEG_25505 or EGBHEG_25510 or EGBHEG_25580
   KEGG R04957; MetaNetX MNXR109248

11. Decanoyl-[acyl-carrier protein]:malonyl-CoA C-acyltransferase(decarboxylating, oxoacyl- and enoyl-reducing) (rxn05327_c0), EC 1.3.1.9
   H+ + NADH + (2E)-Decenoyl-[acp] → NAD + Decanoyl-ACP  (cytosol)
   Genes: EGBHEG_18880 or EGBHEG_18885
   KEGG R04961; MetaNetX MNXR109252

12. Decanoyl-[acyl-carrier protein]:malonyl-[acyl-carrier-protein] C-acyltransferase (decarboxylating) (rxn05348_c0), EC 2.3.1.179, 2.3.1.41
   H+ + Decanoyl-ACP + Malonyl-acyl-carrierprotein- → CO2 + 3-oxododecanoyl-acp + ACP  (cytosol)
   Genes: EGBHEG_11405 or EGBHEG_18875 or EGBHEG_18885 or EGBHEG_18895 or EGBHEG_25505 or EGBHEG_25510 or EGBHEG_25580
   KEGG R04963; MetaNetX MNXR109254

13. Hexadecanoyl-[acyl-carrier protein]:malonyl-CoA C-acyltransferase(decarboxylating, oxoacyl- and enoyl-reducing) (rxn05328_c0), EC 1.3.1.9
   H+ + NADH + (2E)-Hexadecenoyl-[acp] → NAD + hexadecanoyl-acp  (cytosol)
   Genes: EGBHEG_18880 or EGBHEG_18885
   KEGG R04969; MetaNetX MNXR109258

14. Octanoyl-[acyl-carrier protein]:malonyl-CoA C-acyltransferase(decarboxylating, oxoacyl- and enoyl-reducing and thioester-hydrolysing) (rxn05352_c0), EC 2.3.1.86, 2.3.1.85
   H+ + NADPH + (2E)-Octenoyl-[acp] → NADP + Octanoyl-ACP  (cytosol)
   Genes: EGBHEG_18880 or EGBHEG_18885
   KEGG R04959; MetaNetX MNXR109250

15. Dodecanoyl-[acyl-carrier protein]: malonyl-CoA C-acyltransferase(decarboxylating, oxoacyl- and enoyl-reducing and thioester-hydrolysing) (rxn05355_c0), EC 2.3.1.86, 2.3.1.85
   H+ + NADPH + (2E)-Dodecenoyl-[acp] → NADP + Dodecanoyl-ACP  (cytosol)
   Genes: EGBHEG_18880 or EGBHEG_18885
   KEGG R04725; MetaNetX MNXR109081

16. Hexanoyl-[acyl-carrier protein]:oxoacyl- and enoyl-reducing and thioester-hydrolysing) (rxn05357_c0), EC 2.3.1.86, 2.3.1.85
   H+ + NADPH + (2E)-Hexenoyl-[acp] → NADP + Hexanoyl-ACP  (cytosol)
   Genes: EGBHEG_18880 or EGBHEG_18885
   KEGG R04956; MetaNetX MNXR109247

17. acyl-[acyl-carrier-protein]:NAD+ oxidoreductase (rxn05994_c0), EC 1.3.1.9
   H+ + NADH + trans-2,3-Dehydroacyl-[acyl-carrier protein] → NAD + Acyl-[acyl-carrier protein]  (cytosol)
   Genes: EGBHEG_18880
   KEGG R01403; MetaNetX MNXR106970

18. Acyl-[acyl-carrier protein]:NADP+ oxidoreductase (A-specific) (rxn05995_c0), EC 1.3.1.10, 1.3.1.104, 1.3.1.39
   H+ + NADPH + trans-2,3-Dehydroacyl-[acyl-carrier protein] → NADP + Acyl-[acyl-carrier protein]  (cytosol)
   Genes: EGBHEG_18880
   KEGG R01404; MetaNetX MNXR106971

19. rxn07579 (rxn07579_c0), EC 1.3.1.9
   H+ + NADH + (2E)-Octadecenoyl-[acp] → NAD + Stearoyl-[acyl-carrier protein]  (cytosol)
   Genes: EGBHEG_18880
   KEGG R07765; MetaNetX MNXR111353

20. 3-oxoacyl-[acyl-carrier-protein] synthase (n-C12:1) (rxn07997_c0), EC 2.3.1.179, 2.3.1.41
   H+ + Malonyl-acyl-carrierprotein- + cis-dec-3-enoyl-[acyl-carrier protein] → CO2 + ACP + 3-oxo-cis-dodec-5-enoyl-[acyl-carrier protein]  (cytosol)
   Genes: EGBHEG_11405 or EGBHEG_18895 or EGBHEG_25505 or EGBHEG_25510

21. enoyl-[acyl-carrier-protein] reductase (NADH) (n-C12:1) (rxn08386_c0), EC 1.3.1.9
   H+ + NADH + trans-3-cis-5-dodecenoyl-[acyl-carrier protein] ⇌ NAD + cis-dodec-5-enoyl-[acyl-carrier protein]  (cytosol)
   Genes: EGBHEG_18880

22. 3-oxoacyl-[acyl-carrier-protein] synthase (n-C14:1) (rxn07998_c0), EC 2.3.1.179, 2.3.1.41
   H+ + Malonyl-acyl-carrierprotein- + cis-dodec-5-enoyl-[acyl-carrier protein] → CO2 + ACP + 3-oxo-cis-myristol-7-eoyl-[acyl-carrier protein]  (cytosol)
   Genes: EGBHEG_11405 or EGBHEG_18895 or EGBHEG_25505 or EGBHEG_25510

23. enoyl-[acyl-carrier-protein] reductase (NADH) (n-C14:1) (rxn08390_c0), EC 1.3.1.9
   H+ + NADH + trans-3-cis-7-myristoleoyl-[acyl-carrier protein] ⇌ NAD + Tetradecenoyl-ACP  (cytosol)
   Genes: EGBHEG_18880

24. 3-oxoacyl-[acyl-carrier-protein] synthase (n-C16:1) (rxn08000_c0), EC 2.3.1.179, 2.3.1.41
   H+ + Malonyl-acyl-carrierprotein- + Tetradecenoyl-ACP → CO2 + ACP + 3-oxo-cis-palm-9-eoyl-[acyl-carrier protein]  (cytosol)
   Genes: EGBHEG_11405 or EGBHEG_18895 or EGBHEG_25505 or EGBHEG_25510

25. trans hexadecenoyl-[acp] reductase (rxn08392_c0), EC 1.3.1.9
   H+ + NADH + (2E)-Hexadecenoyl-[acp] → NAD + Palmitoyl-ACP  (cytosol)
   Genes: EGBHEG_18880

26. 3-oxoacyl-[acyl-carrier-protein] synthase (n-C18:0) (rxn08001_c0), EC 2.3.1.179, 2.3.1.41
   H+ + Malonyl-acyl-carrierprotein- + Palmitoyl-ACP → CO2 + ACP + 3-Oxooctadecanoyl-[acyl-carrier protein]  (cytosol)
   Genes: EGBHEG_11405 or EGBHEG_18895 or EGBHEG_25505 or EGBHEG_25510

27. trans hexadecenoyl-[acp] reductase (NADPH, B-specific) (rxn08393_c0), EC 1.3.1.10, 1.3.1.104, 1.3.1.39
   H+ + NADPH + (2E)-Hexadecenoyl-[acp] ⇌ NADP + Palmitoyl-ACP  (cytosol)
   Genes: EGBHEG_18880

28. enoyl-[acyl-carrier-protein] reductase (NADH) (n-C16:1) (rxn08394_c0), EC 1.3.1.9
   H+ + NADH + trans-3-cis-9-palmitoleoyl-[acyl-carrier protein] ⇌ NAD + Hexadecenoyl-ACP  (cytosol)
   Genes: EGBHEG_18880

29. 3-oxoacyl-[acyl-carrier-protein] synthase (n-C18:1) (rxn08002_c0), EC 2.3.1.179, 2.3.1.41
   H+ + Malonyl-acyl-carrierprotein- + Hexadecenoyl-ACP → CO2 + ACP + 3-oxo-cis-vacc-11-enoyl-[acyl-carrier protein]  (cytosol)
   Genes: EGBHEG_11405 or EGBHEG_18895 or EGBHEG_25505 or EGBHEG_25510

30. enoyl-[acyl-carrier-protein] reductase (NADH) (n-C18:1) (rxn08398_c0), EC 1.3.1.9
   H+ + NADH + trans-3-cis-11-vacceoyl-[acyl-carrier protein] ⇌ NAD + Octadecenoyl-ACP  (cytosol)
   Genes: EGBHEG_18880

31. b-ketoacyl synthetase (Iso-C14:0) (rxn13667_c0), EC 2.3.1.179, 2.3.1.41
   12 H+ + 8 NADPH + 4 Malonyl-acyl-carrierprotein- + Iso-C6:0 ACP → 4 H2O + 4 CO2 + 8 NADP + 4 ACP + Iso-C14:0 ACP  (cytosol)
   Genes: EGBHEG_11405 or EGBHEG_18895 or EGBHEG_25505 or EGBHEG_25510

32. b-ketoacyl synthetase (Iso-C15:0) (rxn13668_c0), EC 2.3.1.179, 2.3.1.41
   12 H+ + 8 NADPH + 4 Malonyl-acyl-carrierprotein- + Iso-C7:0 ACP → 4 H2O + 4 CO2 + 8 NADP + 4 ACP + iso-C15:0 ACP  (cytosol)
   Genes: EGBHEG_11405 or EGBHEG_18895 or EGBHEG_25505 or EGBHEG_25510

33. b-ketoacyl synthetase (C15:0) (rxn13669_c0), EC 2.3.1.179, 2.3.1.41
   15 H+ + 10 NADPH + 5 Malonyl-acyl-carrierprotein- + Fatty Acid (n-C5:0 ACP) → 5 H2O + 5 CO2 + 10 NADP + 5 ACP + pentadecanoyl-ACP (n-C15:0ACP)  (cytosol)
   Genes: EGBHEG_11405 or EGBHEG_18895 or EGBHEG_25505 or EGBHEG_25510

34. b-ketoacyl synthetase (Iso-C16:0) (rxn13671_c0), EC 2.3.1.179, 2.3.1.41
   15 H+ + 10 NADPH + 5 Malonyl-acyl-carrierprotein- + Iso-C6:0 ACP → 5 H2O + 5 CO2 + 10 NADP + 5 ACP + Iso-C16:0 ACP  (cytosol)
   Genes: EGBHEG_11405 or EGBHEG_18895 or EGBHEG_25505 or EGBHEG_25510

35. b-ketoacyl synthetase (C17:0) (rxn13673_c0), EC 2.3.1.179, 2.3.1.41
   18 H+ + 12 NADPH + 6 Malonyl-acyl-carrierprotein- + Fatty Acid (n-C5:0 ACP) → 6 H2O + 6 CO2 + 12 NADP + 6 ACP + heptadecanoyl-ACP (n-C17:0ACP)  (cytosol)
   Genes: EGBHEG_11405 or EGBHEG_18895 or EGBHEG_25505 or EGBHEG_25510

36. MALONYL-ACPDECARBOX-RXN (rxn27984_c0), EC 2.3.1.179, 2.3.1.41
   H+ + Malonyl-acyl-carrierprotein- → CO2 + Acetyl-ACP  (cytosol)
   Genes: EGBHEG_11405 or EGBHEG_18895 or EGBHEG_25505 or EGBHEG_25510

37. Acyl-[acyl-carrier-protein]:malonyl-[acyl-carrier-protein] C-acyltransferase (decarboxylating) (rxn05347_c0), EC 2.3.1.179, 2.3.1.41
   H+ + Malonyl-acyl-carrierprotein- + Acetyl-ACP → CO2 + Acetoacetyl-ACP + ACP  (cytosol)
   Genes: EGBHEG_11405 or EGBHEG_18875 or EGBHEG_18885 or EGBHEG_18895 or EGBHEG_25505 or EGBHEG_25510 or EGBHEG_25580
   KEGG R04355; MetaNetX MNXR100912

Genes: EGBHEG_18880, EGBHEG_18885, EGBHEG_11405, EGBHEG_18875, EGBHEG_18895, EGBHEG_25505, EGBHEG_25510, EGBHEG_25580